Path2Models BMID000000141589: Biosynthesis of ansamycins
Organism: Bartonella clarridgeiae (strain CIP 104772 / 73)
1 reaction and 1 gene.
The model assigns no subsystems; reactions are grouped by the KEGG pathway of their KEGG reaction, so a group may be only a fragment of its pathway. Arrows are two-way because the pipeline did not curate directions.

1. sedoheptulose-7-phosphate:D-glyceraldehyde-3-phosphate glycolaldehydetransferase, EC 2.2.1.-, 2.2.1.1
   sedoheptulose 7-phosphate(2-) + 1-deoxy-1-imino-D-erythrose 4-phosphate <-> 3-amino-3-deoxy-D-fructose 6-phosphate + D-ribose 5-phosphate  (intracellular)
   Genes: BARCL_1243
   KEGG R06590